SYN (opencobra/COBRA.papers): Tetrahydrobiopterin metabolism
Organism: Homo sapiens
9 reactions and 8 genes.

- 4A-Hydroxytetrahydrobiopterin => Water + 6,7-Dihydrobiopterin in the cytosol. Tetrahydrobiopterin-4A-Carbinolamine Dehydratase (EC 4.2.1.96), encoded by PCBD1 or PCBD1. PMID 10727395. SAB  based on PMID 10727395
- 5-Methyltetrahydrofolate + 6,7-Dihydrobiopterin => Proton + 5,6,7,8-Tetrahydrobiopterin + 5,10-Methylenetetrahydrofolate in the cytosol. 6, 7-Dihydropteridine Reduction (EC 3.5.2.3), no gene assigned. PMID 3735413.
- Oxygen + 5,6,7,8-Tetrahydrobiopterin + L-Phenylalanine => Water + 6,7-Dihydrobiopterin + L-Tyrosine in the cytosol. L-Phenylalanine, Tetrahydrobiopterin:Oxygen Oxidoreductase (4-Hydroxylating) Phenylalanine, Tyrosine And Tryptophan Biosynthesis (EC 1.14.16.1), encoded by PAH. PMID 3298976, 4074362.
- Proton + Nicotinamide Adenine Dinucleotide - Reduced + 6,7-Dihydrobiopterin => Nicotinamide Adenine Dinucleotide + 5,6,7,8-Tetrahydrobiopterin in the cytosol. 6, 7-Dihydropteridine Reductase (EC 1.5.1.34), encoded by QDPR. PMID 10727395.
- Oxygen + 5,6,7,8-Tetrahydrobiopterin + L-Tryptophan => Water + 5-Hydroxy-L-Tryptophan + 6,7-Dihydrobiopterin in the cytosol. L-Tryptophan, Tetrahydrobiopterin:Oxygen Oxidoreductase (5-Hydroxylating) (EC 1.14.16.4), encoded by TPH1 or TPH2.
- Proton + Nicotinamide Adenine Dinucleotide Phosphate - Reduced + 6,7-Dihydrobiopterin => Nicotinamide Adenine Dinucleotide Phosphate + 5,6,7,8-Tetrahydrobiopterin in the cytosol. NADPH:6, 7-Dihydropteridine Oxidoreductase Ec:1.5.1.34, encoded by QDPR. PMID 7317032.
- Water + Guanosine-5'-Triphosphate => Proton + Formate + 7,8-Dihydroneopterin 3-Triphosphate in the cytosol. GTP Cyclohydrolase I (EC 3.5.4.16), encoded by GCH1. PMID 10727395. The reaction involves hydrolysis of two C-N bonds and isomerization of the pentose unit; the recyclization may be non-enzymic
- 7,8-Dihydroneopterin 3-Triphosphate => Triphosphate + 6-Pyruvoyl-5,6,7,8-Tetrahydropterin in the cytosol. 6-Pyruvoyltetrahydropterin Synthase (EC 4.2.3.12), encoded by PTS. PMID 10727395. Formery EC 4.6.1.10; New EC 4.2.3.12 catalyses triphosphate elimination and an intramolecular redox reaction in the presence of Mg2+. It has been identified in human liver. The product is 6-pyruvoyltetrahydrobiopterin
- 2 Proton + 2 Nicotinamide Adenine Dinucleotide Phosphate - Reduced + 6-Pyruvoyl-5,6,7,8-Tetrahydropterin => 2 Nicotinamide Adenine Dinucleotide Phosphate + 5,6,7,8-Tetrahydrobiopterin in the cytosol. Sepiapterin Reductase (EC 1.1.1.153), encoded by SPR. PMID 10727395.